One subsystem of ecModel_batch (SysBioChalmers/EnzymeConstrained_humanModels), a genome-scale metabolic model of Homo sapiens: 179 reactions and 46 genes.

1. (arm)
   [protein]-L-lysine + SAM → pmet_HMR_8025  (nucleus)
   Genes: (KMT2C and KMT2B) or (KMT2C and KMT2D) or KMT2E or SETD1A or SUV39H1 or DOT1L or EZH2 or EZH1 or NSD2 or KMT5B or ASH1L or KMT2A or KMT5C or SETDB2 or SETD1B or SETDB1 or ENSG00000145391 or NSD3 or SUV39H2 or NSD1 or SETMAR or EHMT1 or SETD2 or KMT5A or EHMT2

2. (No1)
   0.045537 prot_Q8NEZ4 [extracellular] + 0.045537 prot_Q9UMN6 [extracellular] + pmet_HMR_8025 [nucleus] → H+ [nucleus] + histone-N6-methyl-L-lysine [nucleus] + SAH [nucleus]
   Genes: KMT2C and KMT2B

3. (arm)
   histone-N6-methyl-L-lysine + SAM → pmet_HMR_8026  (nucleus)
   Genes: (KMT2C and KMT2B) or (KMT2C and KMT2D) or KMT2E or SETD1A or SUV39H1 or DOT1L or EZH2 or EZH1 or NSD2 or KMT5B or ASH1L or KMT2A or KMT5C or SETDB2 or SETD1B or SETDB1 or ENSG00000145391 or NSD3 or SUV39H2 or NSD1 or SETMAR or EHMT1 or SETD2 or KMT5A or EHMT2

4. (No1)
   0.045537 prot_Q8NEZ4 [extracellular] + 0.045537 prot_Q9UMN6 [extracellular] + pmet_HMR_8026 [nucleus] → [protein]-N6,N6-dimethyl-L-lysine [nucleus] + H+ [nucleus] + SAH [nucleus]
   Genes: KMT2C and KMT2B

5. (arm)
   [protein]-N6,N6-dimethyl-L-lysine + SAM → pmet_HMR_8027  (nucleus)
   Genes: (KMT2C and KMT2B) or (KMT2C and KMT2D) or KMT2E or SETD1A or SUV39H1 or DOT1L or EZH2 or EZH1 or NSD2 or KMT5B or ASH1L or KMT2A or KMT5C or SETDB2 or SETD1B or SETDB1 or ENSG00000145391 or NSD3 or SUV39H2 or NSD1 or SETMAR or EHMT1 or SETD2 or KMT5A or EHMT2

6. (No1)
   0.045537 prot_Q8NEZ4 [extracellular] + 0.045537 prot_Q9UMN6 [extracellular] + pmet_HMR_8027 [nucleus] → [protein]-N6,N6,N6-trimethyl-L-lysine [nucleus] + H+ [nucleus] + SAH [nucleus]
   Genes: KMT2C and KMT2B

7. (No2)
   0.045537 prot_Q8NEZ4 [extracellular] + 0.045537 prot_O14686 [extracellular] + pmet_HMR_8027 [nucleus] → [protein]-N6,N6,N6-trimethyl-L-lysine [nucleus] + H+ [nucleus] + SAH [nucleus]
   Genes: KMT2C and KMT2D

8. (No3)
   0.045537 prot_Q8IZD2 [extracellular] + pmet_HMR_8027 [nucleus] → [protein]-N6,N6,N6-trimethyl-L-lysine [nucleus] + H+ [nucleus] + SAH [nucleus]
   Genes: KMT2E

9. (No4)
   0.045537 prot_O15047 [extracellular] + pmet_HMR_8027 [nucleus] → [protein]-N6,N6,N6-trimethyl-L-lysine [nucleus] + H+ [nucleus] + SAH [nucleus]
   Genes: SETD1A

10. (No5)
   0.045537 prot_O43463 [extracellular] + pmet_HMR_8027 [nucleus] → [protein]-N6,N6,N6-trimethyl-L-lysine [nucleus] + H+ [nucleus] + SAH [nucleus]
   Genes: SUV39H1

11. (No6)
   0.045537 prot_Q8TEK3 [extracellular] + pmet_HMR_8027 [nucleus] → [protein]-N6,N6,N6-trimethyl-L-lysine [nucleus] + H+ [nucleus] + SAH [nucleus]
   Genes: DOT1L

12. (No7)
   0.045537 prot_Q15910 [extracellular] + pmet_HMR_8027 [nucleus] → [protein]-N6,N6,N6-trimethyl-L-lysine [nucleus] + H+ [nucleus] + SAH [nucleus]
   Genes: EZH2

13. (No8)
   0.045537 prot_Q92800 [extracellular] + pmet_HMR_8027 [nucleus] → [protein]-N6,N6,N6-trimethyl-L-lysine [nucleus] + H+ [nucleus] + SAH [nucleus]
   Genes: EZH1

14. (No9)
   0.045537 prot_O96028 [extracellular] + pmet_HMR_8027 [nucleus] → [protein]-N6,N6,N6-trimethyl-L-lysine [nucleus] + H+ [nucleus] + SAH [nucleus]
   Genes: NSD2

15. (No10)
   0.045537 prot_Q4FZB7 [extracellular] + pmet_HMR_8027 [nucleus] → [protein]-N6,N6,N6-trimethyl-L-lysine [nucleus] + H+ [nucleus] + SAH [nucleus]
   Genes: KMT5B

16. (No11)
   0.045537 prot_Q9NR48 [extracellular] + pmet_HMR_8027 [nucleus] → [protein]-N6,N6,N6-trimethyl-L-lysine [nucleus] + H+ [nucleus] + SAH [nucleus]
   Genes: ASH1L

17. (No12)
   0.045537 prot_Q03164 [extracellular] + pmet_HMR_8027 [nucleus] → [protein]-N6,N6,N6-trimethyl-L-lysine [nucleus] + H+ [nucleus] + SAH [nucleus]
   Genes: KMT2A

18. (No13)
   0.045537 prot_Q86Y97 [extracellular] + pmet_HMR_8027 [nucleus] → [protein]-N6,N6,N6-trimethyl-L-lysine [nucleus] + H+ [nucleus] + SAH [nucleus]
   Genes: KMT5C

19. (No14)
   0.045537 prot_Q96T68 [extracellular] + pmet_HMR_8027 [nucleus] → [protein]-N6,N6,N6-trimethyl-L-lysine [nucleus] + H+ [nucleus] + SAH [nucleus]
   Genes: SETDB2

20. (No15)
   0.045537 prot_Q9UPS6 [extracellular] + pmet_HMR_8027 [nucleus] → [protein]-N6,N6,N6-trimethyl-L-lysine [nucleus] + H+ [nucleus] + SAH [nucleus]
   Genes: SETD1B

21. (No16)
   0.045537 prot_Q15047 [extracellular] + pmet_HMR_8027 [nucleus] → [protein]-N6,N6,N6-trimethyl-L-lysine [nucleus] + H+ [nucleus] + SAH [nucleus]
   Genes: SETDB1

22. (No17)
   0.045537 prot_Q8WTS6 [extracellular] + pmet_HMR_8027 [nucleus] → [protein]-N6,N6,N6-trimethyl-L-lysine [nucleus] + H+ [nucleus] + SAH [nucleus]
   Genes: ENSG00000145391

23. (No18)
   0.045537 prot_Q9BZ95 [extracellular] + pmet_HMR_8027 [nucleus] → [protein]-N6,N6,N6-trimethyl-L-lysine [nucleus] + H+ [nucleus] + SAH [nucleus]
   Genes: NSD3

24. (No19)
   0.045537 prot_Q9H5I1 [extracellular] + pmet_HMR_8027 [nucleus] → [protein]-N6,N6,N6-trimethyl-L-lysine [nucleus] + H+ [nucleus] + SAH [nucleus]
   Genes: SUV39H2

25. (No20)
   0.045537 prot_Q96L73 [extracellular] + pmet_HMR_8027 [nucleus] → [protein]-N6,N6,N6-trimethyl-L-lysine [nucleus] + H+ [nucleus] + SAH [nucleus]
   Genes: NSD1

26. (No21)
   2.2011e-08 prot_Q53H47 [extracellular] + pmet_HMR_8027 [nucleus] → [protein]-N6,N6,N6-trimethyl-L-lysine [nucleus] + H+ [nucleus] + SAH [nucleus]
   Genes: SETMAR

27. (No22)
   3.1566e-06 prot_Q9H9B1 [extracellular] + pmet_HMR_8027 [nucleus] → [protein]-N6,N6,N6-trimethyl-L-lysine [nucleus] + H+ [nucleus] + SAH [nucleus]
   Genes: EHMT1

28. (No23)
   0.045537 prot_Q9BYW2 [extracellular] + pmet_HMR_8027 [nucleus] → [protein]-N6,N6,N6-trimethyl-L-lysine [nucleus] + H+ [nucleus] + SAH [nucleus]
   Genes: SETD2

29. (No24)
   3.1566e-06 prot_Q9NQR1 [extracellular] + pmet_HMR_8027 [nucleus] → [protein]-N6,N6,N6-trimethyl-L-lysine [nucleus] + H+ [nucleus] + SAH [nucleus]
   Genes: KMT5A

30. (No25)
   3.1566e-06 prot_Q96KQ7 [extracellular] + pmet_HMR_8027 [nucleus] → [protein]-N6,N6,N6-trimethyl-L-lysine [nucleus] + H+ [nucleus] + SAH [nucleus]
   Genes: EHMT2

31. (No2)
   0.045537 prot_Q8NEZ4 [extracellular] + 0.045537 prot_O14686 [extracellular] + pmet_HMR_8026 [nucleus] → [protein]-N6,N6-dimethyl-L-lysine [nucleus] + H+ [nucleus] + SAH [nucleus]
   Genes: KMT2C and KMT2D

32. (No3)
   0.045537 prot_Q8IZD2 [extracellular] + pmet_HMR_8026 [nucleus] → [protein]-N6,N6-dimethyl-L-lysine [nucleus] + H+ [nucleus] + SAH [nucleus]
   Genes: KMT2E

33. (No4)
   0.045537 prot_O15047 [extracellular] + pmet_HMR_8026 [nucleus] → [protein]-N6,N6-dimethyl-L-lysine [nucleus] + H+ [nucleus] + SAH [nucleus]
   Genes: SETD1A

34. (No5)
   0.045537 prot_O43463 [extracellular] + pmet_HMR_8026 [nucleus] → [protein]-N6,N6-dimethyl-L-lysine [nucleus] + H+ [nucleus] + SAH [nucleus]
   Genes: SUV39H1

35. (No6)
   0.045537 prot_Q8TEK3 [extracellular] + pmet_HMR_8026 [nucleus] → [protein]-N6,N6-dimethyl-L-lysine [nucleus] + H+ [nucleus] + SAH [nucleus]
   Genes: DOT1L

36. (No7)
   0.045537 prot_Q15910 [extracellular] + pmet_HMR_8026 [nucleus] → [protein]-N6,N6-dimethyl-L-lysine [nucleus] + H+ [nucleus] + SAH [nucleus]
   Genes: EZH2

37. (No8)
   0.045537 prot_Q92800 [extracellular] + pmet_HMR_8026 [nucleus] → [protein]-N6,N6-dimethyl-L-lysine [nucleus] + H+ [nucleus] + SAH [nucleus]
   Genes: EZH1

38. (No9)
   0.045537 prot_O96028 [extracellular] + pmet_HMR_8026 [nucleus] → [protein]-N6,N6-dimethyl-L-lysine [nucleus] + H+ [nucleus] + SAH [nucleus]
   Genes: NSD2

39. (No10)
   0.045537 prot_Q4FZB7 [extracellular] + pmet_HMR_8026 [nucleus] → [protein]-N6,N6-dimethyl-L-lysine [nucleus] + H+ [nucleus] + SAH [nucleus]
   Genes: KMT5B

40. (No11)
   0.045537 prot_Q9NR48 [extracellular] + pmet_HMR_8026 [nucleus] → [protein]-N6,N6-dimethyl-L-lysine [nucleus] + H+ [nucleus] + SAH [nucleus]
   Genes: ASH1L

41. (No12)
   0.045537 prot_Q03164 [extracellular] + pmet_HMR_8026 [nucleus] → [protein]-N6,N6-dimethyl-L-lysine [nucleus] + H+ [nucleus] + SAH [nucleus]
   Genes: KMT2A

42. (No13)
   0.045537 prot_Q86Y97 [extracellular] + pmet_HMR_8026 [nucleus] → [protein]-N6,N6-dimethyl-L-lysine [nucleus] + H+ [nucleus] + SAH [nucleus]
   Genes: KMT5C

43. (No14)
   0.045537 prot_Q96T68 [extracellular] + pmet_HMR_8026 [nucleus] → [protein]-N6,N6-dimethyl-L-lysine [nucleus] + H+ [nucleus] + SAH [nucleus]
   Genes: SETDB2

44. (No15)
   0.045537 prot_Q9UPS6 [extracellular] + pmet_HMR_8026 [nucleus] → [protein]-N6,N6-dimethyl-L-lysine [nucleus] + H+ [nucleus] + SAH [nucleus]
   Genes: SETD1B

45. (No16)
   0.045537 prot_Q15047 [extracellular] + pmet_HMR_8026 [nucleus] → [protein]-N6,N6-dimethyl-L-lysine [nucleus] + H+ [nucleus] + SAH [nucleus]
   Genes: SETDB1

46. (No17)
   0.045537 prot_Q8WTS6 [extracellular] + pmet_HMR_8026 [nucleus] → [protein]-N6,N6-dimethyl-L-lysine [nucleus] + H+ [nucleus] + SAH [nucleus]
   Genes: ENSG00000145391

47. (No18)
   0.045537 prot_Q9BZ95 [extracellular] + pmet_HMR_8026 [nucleus] → [protein]-N6,N6-dimethyl-L-lysine [nucleus] + H+ [nucleus] + SAH [nucleus]
   Genes: NSD3

48. (No19)
   0.045537 prot_Q9H5I1 [extracellular] + pmet_HMR_8026 [nucleus] → [protein]-N6,N6-dimethyl-L-lysine [nucleus] + H+ [nucleus] + SAH [nucleus]
   Genes: SUV39H2

49. (No20)
   0.045537 prot_Q96L73 [extracellular] + pmet_HMR_8026 [nucleus] → [protein]-N6,N6-dimethyl-L-lysine [nucleus] + H+ [nucleus] + SAH [nucleus]
   Genes: NSD1

50. (No21)
   2.2011e-08 prot_Q53H47 [extracellular] + pmet_HMR_8026 [nucleus] → [protein]-N6,N6-dimethyl-L-lysine [nucleus] + H+ [nucleus] + SAH [nucleus]
   Genes: SETMAR

51. (No22)
   3.1566e-06 prot_Q9H9B1 [extracellular] + pmet_HMR_8026 [nucleus] → [protein]-N6,N6-dimethyl-L-lysine [nucleus] + H+ [nucleus] + SAH [nucleus]
   Genes: EHMT1

52. (No23)
   0.045537 prot_Q9BYW2 [extracellular] + pmet_HMR_8026 [nucleus] → [protein]-N6,N6-dimethyl-L-lysine [nucleus] + H+ [nucleus] + SAH [nucleus]
   Genes: SETD2

53. (No24)
   3.1566e-06 prot_Q9NQR1 [extracellular] + pmet_HMR_8026 [nucleus] → [protein]-N6,N6-dimethyl-L-lysine [nucleus] + H+ [nucleus] + SAH [nucleus]
   Genes: KMT5A

54. (No25)
   3.1566e-06 prot_Q96KQ7 [extracellular] + pmet_HMR_8026 [nucleus] → [protein]-N6,N6-dimethyl-L-lysine [nucleus] + H+ [nucleus] + SAH [nucleus]
   Genes: EHMT2

55. (No2)
   0.045537 prot_Q8NEZ4 [extracellular] + 0.045537 prot_O14686 [extracellular] + pmet_HMR_8025 [nucleus] → H+ [nucleus] + histone-N6-methyl-L-lysine [nucleus] + SAH [nucleus]
   Genes: KMT2C and KMT2D

56. (No3)
   0.045537 prot_Q8IZD2 [extracellular] + pmet_HMR_8025 [nucleus] → H+ [nucleus] + histone-N6-methyl-L-lysine [nucleus] + SAH [nucleus]
   Genes: KMT2E

57. (No4)
   0.045537 prot_O15047 [extracellular] + pmet_HMR_8025 [nucleus] → H+ [nucleus] + histone-N6-methyl-L-lysine [nucleus] + SAH [nucleus]
   Genes: SETD1A

58. (No5)
   0.045537 prot_O43463 [extracellular] + pmet_HMR_8025 [nucleus] → H+ [nucleus] + histone-N6-methyl-L-lysine [nucleus] + SAH [nucleus]
   Genes: SUV39H1

59. (No6)
   0.045537 prot_Q8TEK3 [extracellular] + pmet_HMR_8025 [nucleus] → H+ [nucleus] + histone-N6-methyl-L-lysine [nucleus] + SAH [nucleus]
   Genes: DOT1L

60. (No7)
   pmet_HMR_8025 [nucleus] + 0.045537 prot_Q15910 [extracellular] → H+ [nucleus] + histone-N6-methyl-L-lysine [nucleus] + SAH [nucleus]
   Genes: EZH2

61. (No8)
   pmet_HMR_8025 [nucleus] + 0.045537 prot_Q92800 [extracellular] → H+ [nucleus] + histone-N6-methyl-L-lysine [nucleus] + SAH [nucleus]
   Genes: EZH1

62. (No9)
   0.045537 prot_O96028 [extracellular] + pmet_HMR_8025 [nucleus] → H+ [nucleus] + histone-N6-methyl-L-lysine [nucleus] + SAH [nucleus]
   Genes: NSD2

63. (No10)
   0.045537 prot_Q4FZB7 [extracellular] + pmet_HMR_8025 [nucleus] → H+ [nucleus] + histone-N6-methyl-L-lysine [nucleus] + SAH [nucleus]
   Genes: KMT5B

64. (No11)
   0.045537 prot_Q9NR48 [extracellular] + pmet_HMR_8025 [nucleus] → H+ [nucleus] + histone-N6-methyl-L-lysine [nucleus] + SAH [nucleus]
   Genes: ASH1L

65. (No12)
   0.045537 prot_Q03164 [extracellular] + pmet_HMR_8025 [nucleus] → H+ [nucleus] + histone-N6-methyl-L-lysine [nucleus] + SAH [nucleus]
   Genes: KMT2A

66. (No13)
   0.045537 prot_Q86Y97 [extracellular] + pmet_HMR_8025 [nucleus] → H+ [nucleus] + histone-N6-methyl-L-lysine [nucleus] + SAH [nucleus]
   Genes: KMT5C

67. (No14)
   0.045537 prot_Q96T68 [extracellular] + pmet_HMR_8025 [nucleus] → H+ [nucleus] + histone-N6-methyl-L-lysine [nucleus] + SAH [nucleus]
   Genes: SETDB2

68. (No15)
   0.045537 prot_Q9UPS6 [extracellular] + pmet_HMR_8025 [nucleus] → H+ [nucleus] + histone-N6-methyl-L-lysine [nucleus] + SAH [nucleus]
   Genes: SETD1B

69. (No16)
   0.045537 prot_Q15047 [extracellular] + pmet_HMR_8025 [nucleus] → H+ [nucleus] + histone-N6-methyl-L-lysine [nucleus] + SAH [nucleus]
   Genes: SETDB1

70. (No17)
   0.045537 prot_Q8WTS6 [extracellular] + pmet_HMR_8025 [nucleus] → H+ [nucleus] + histone-N6-methyl-L-lysine [nucleus] + SAH [nucleus]
   Genes: ENSG00000145391

71. (No18)
   0.045537 prot_Q9BZ95 [extracellular] + pmet_HMR_8025 [nucleus] → H+ [nucleus] + histone-N6-methyl-L-lysine [nucleus] + SAH [nucleus]
   Genes: NSD3

72. (No19)
   0.045537 prot_Q9H5I1 [extracellular] + pmet_HMR_8025 [nucleus] → H+ [nucleus] + histone-N6-methyl-L-lysine [nucleus] + SAH [nucleus]
   Genes: SUV39H2

73. (No20)
   0.045537 prot_Q96L73 [extracellular] + pmet_HMR_8025 [nucleus] → H+ [nucleus] + histone-N6-methyl-L-lysine [nucleus] + SAH [nucleus]
   Genes: NSD1

74. (No21)
   2.2011e-08 prot_Q53H47 [extracellular] + pmet_HMR_8025 [nucleus] → H+ [nucleus] + histone-N6-methyl-L-lysine [nucleus] + SAH [nucleus]
   Genes: SETMAR

75. (No22)
   3.1566e-06 prot_Q9H9B1 [extracellular] + pmet_HMR_8025 [nucleus] → H+ [nucleus] + histone-N6-methyl-L-lysine [nucleus] + SAH [nucleus]
   Genes: EHMT1

76. (No23)
   0.045537 prot_Q9BYW2 [extracellular] + pmet_HMR_8025 [nucleus] → H+ [nucleus] + histone-N6-methyl-L-lysine [nucleus] + SAH [nucleus]
   Genes: SETD2

77. (No24)
   3.1566e-06 prot_Q9NQR1 [extracellular] + pmet_HMR_8025 [nucleus] → H+ [nucleus] + histone-N6-methyl-L-lysine [nucleus] + SAH [nucleus]
   Genes: KMT5A

78. (No25)
   3.1566e-06 prot_Q96KQ7 [extracellular] + pmet_HMR_8025 [nucleus] → H+ [nucleus] + histone-N6-methyl-L-lysine [nucleus] + SAH [nucleus]
   Genes: EHMT2

79. (No1)
   [protein]-N6,N6,N6-trimethyl-L-lysine [endoplasmic reticulum] + H2O [endoplasmic reticulum] + 6.6454e-07 prot_P61009 [extracellular] + 6.6454e-07 prot_P67812 [extracellular] + 6.6454e-07 prot_Q15005 [extracellular] + 6.6454e-07 prot_Q9BY50 [extracellular] + 6.6454e-07 prot_Q9Y6A9 [extracellular] → H+ [endoplasmic reticulum] + N6,N6,N6-trimethyl-L-lysine [endoplasmic reticulum] + [protein] [endoplasmic reticulum]
   Genes: SPCS1 and SPCS2 and SPCS3 and SEC11A and SEC11C

80. HMR_6974
   [protein] + lysine → [protein]-L-lysine + H2O  (cytosol)

81. (arm)
   [protein]-L-lysine + SAM → pmet_HMR_6975  (cytosol)
   Genes: (KMT2C and KMT2B) or (KMT2C and KMT2D) or KMT2E or SETD1A or SUV39H1 or DOT1L or NSD2 or KMT5B or ASH1L or KMT2A or KMT5C or SETDB2 or SETD1B or SETDB1 or ENSG00000145391 or NSD3 or SUV39H2 or NSD1 or SETMAR or EHMT1 or SETD2 or KMT5A or SMYD3 or EHMT2

82. (No1)
   pmet_HMR_6975 [cytosol] + 0.045537 prot_Q8NEZ4 [extracellular] + 0.045537 prot_Q9UMN6 [extracellular] → [protein]-N6-methyl-L-lysine [cytosol] + H+ [cytosol] + SAH [cytosol]
   Genes: KMT2C and KMT2B

83. (arm)
   [protein]-N6-methyl-L-lysine + SAM → pmet_HMR_6976  (cytosol)
   Genes: (KMT2C and KMT2B) or (KMT2C and KMT2D) or KMT2E or SETD1A or SUV39H1 or DOT1L or NSD2 or KMT5B or ASH1L or KMT2A or KMT5C or SETDB2 or SETD1B or SETDB1 or ENSG00000145391 or NSD3 or SUV39H2 or NSD1 or SETMAR or EHMT1 or SETD2 or KMT5A or SMYD3 or EHMT2

84. (No1)
   0.045537 prot_Q8NEZ4 [extracellular] + 0.045537 prot_Q9UMN6 [extracellular] + pmet_HMR_6976 [cytosol] → [protein]-N6,N6-dimethyl-L-lysine [cytosol] + H+ [cytosol] + SAH [cytosol]
   Genes: KMT2C and KMT2B

85. (arm)
   [protein]-N6,N6-dimethyl-L-lysine + SAM → pmet_HMR_6977  (cytosol)
   Genes: (KMT2C and KMT2B) or (KMT2C and KMT2D) or KMT2E or SETD1A or SUV39H1 or DOT1L or NSD2 or KMT5B or ASH1L or KMT2A or KMT5C or SETDB2 or SETD1B or SETDB1 or ENSG00000145391 or NSD3 or SUV39H2 or NSD1 or SETMAR or EHMT1 or SETD2 or KMT5A or SMYD3 or EHMT2

86. (No1)
   0.045537 prot_Q8NEZ4 [extracellular] + 0.045537 prot_Q9UMN6 [extracellular] + pmet_HMR_6977 [cytosol] → [protein]-N6,N6,N6-trimethyl-L-lysine [cytosol] + H+ [cytosol] + SAH [cytosol]
   Genes: KMT2C and KMT2B

87. (No1)
   [protein]-N6,N6,N6-trimethyl-L-lysine [cytosol] + H2O [cytosol] + 6.6454e-07 prot_P61009 [extracellular] + 6.6454e-07 prot_P67812 [extracellular] + 6.6454e-07 prot_Q15005 [extracellular] + 6.6454e-07 prot_Q9BY50 [extracellular] + 6.6454e-07 prot_Q9Y6A9 [extracellular] → [protein] [cytosol] + H+ [cytosol] + N6,N6,N6-trimethyl-L-lysine [cytosol]
   Genes: SPCS1 and SPCS2 and SPCS3 and SEC11A and SEC11C

88. (No1)
   AKG [cytosol] + N6,N6,N6-trimethyl-L-lysine [cytosol] + O2 [cytosol] + 0.0032691 prot_Q9NVH6 [extracellular] → 3-hydroxy-N6,N6,N6-trimethyl-L-lysine [cytosol] + CO2 [cytosol] + succinate [cytosol]
   Genes: TMLHE

89. (No1)
   3-hydroxy-N6,N6,N6-trimethyl-L-lysine [cytosol] + H+ [cytosol] + 1.8519e-05 prot_P34897 [extracellular] → 4-trimethylammoniobutanal [cytosol] + glycine [cytosol]
   Genes: SHMT2

90. (No1)
   4-trimethylammoniobutanal [cytosol] + H2O [cytosol] + NAD+ [cytosol] + 7.9365e-05 prot_P49189 [extracellular] → gamma-butyrobetaine [cytosol] + 2 H+ [cytosol] + NADH [cytosol]
   Genes: ALDH9A1

91. (No1)
   AKG [cytosol] + gamma-butyrobetaine [cytosol] + O2 [cytosol] + 8.1699e-06 prot_O75936 [extracellular] → CO2 [cytosol] + L-carnitine [cytosol] + succinate [cytosol]
   Genes: BBOX1

92. (No2)
   0.045537 prot_Q8NEZ4 [extracellular] + 0.045537 prot_O14686 [extracellular] + pmet_HMR_6977 [cytosol] → [protein]-N6,N6,N6-trimethyl-L-lysine [cytosol] + H+ [cytosol] + SAH [cytosol]
   Genes: KMT2C and KMT2D

93. (No3)
   0.045537 prot_Q8IZD2 [extracellular] + pmet_HMR_6977 [cytosol] → [protein]-N6,N6,N6-trimethyl-L-lysine [cytosol] + H+ [cytosol] + SAH [cytosol]
   Genes: KMT2E

94. (No4)
   0.045537 prot_O15047 [extracellular] + pmet_HMR_6977 [cytosol] → [protein]-N6,N6,N6-trimethyl-L-lysine [cytosol] + H+ [cytosol] + SAH [cytosol]
   Genes: SETD1A

95. (No5)
   0.045537 prot_O43463 [extracellular] + pmet_HMR_6977 [cytosol] → [protein]-N6,N6,N6-trimethyl-L-lysine [cytosol] + H+ [cytosol] + SAH [cytosol]
   Genes: SUV39H1

96. (No6)
   0.045537 prot_Q8TEK3 [extracellular] + pmet_HMR_6977 [cytosol] → [protein]-N6,N6,N6-trimethyl-L-lysine [cytosol] + H+ [cytosol] + SAH [cytosol]
   Genes: DOT1L

97. (No7)
   0.045537 prot_O96028 [extracellular] + pmet_HMR_6977 [cytosol] → [protein]-N6,N6,N6-trimethyl-L-lysine [cytosol] + H+ [cytosol] + SAH [cytosol]
   Genes: NSD2

98. (No8)
   0.045537 prot_Q4FZB7 [extracellular] + pmet_HMR_6977 [cytosol] → [protein]-N6,N6,N6-trimethyl-L-lysine [cytosol] + H+ [cytosol] + SAH [cytosol]
   Genes: KMT5B

99. (No9)
   0.045537 prot_Q9NR48 [extracellular] + pmet_HMR_6977 [cytosol] → [protein]-N6,N6,N6-trimethyl-L-lysine [cytosol] + H+ [cytosol] + SAH [cytosol]
   Genes: ASH1L

100. (No10)
   0.045537 prot_Q03164 [extracellular] + pmet_HMR_6977 [cytosol] → [protein]-N6,N6,N6-trimethyl-L-lysine [cytosol] + H+ [cytosol] + SAH [cytosol]
   Genes: KMT2A

101. (No11)
   0.045537 prot_Q86Y97 [extracellular] + pmet_HMR_6977 [cytosol] → [protein]-N6,N6,N6-trimethyl-L-lysine [cytosol] + H+ [cytosol] + SAH [cytosol]
   Genes: KMT5C

102. (No12)
   0.045537 prot_Q96T68 [extracellular] + pmet_HMR_6977 [cytosol] → [protein]-N6,N6,N6-trimethyl-L-lysine [cytosol] + H+ [cytosol] + SAH [cytosol]
   Genes: SETDB2

103. (No13)
   0.045537 prot_Q9UPS6 [extracellular] + pmet_HMR_6977 [cytosol] → [protein]-N6,N6,N6-trimethyl-L-lysine [cytosol] + H+ [cytosol] + SAH [cytosol]
   Genes: SETD1B

104. (No14)
   0.045537 prot_Q15047 [extracellular] + pmet_HMR_6977 [cytosol] → [protein]-N6,N6,N6-trimethyl-L-lysine [cytosol] + H+ [cytosol] + SAH [cytosol]
   Genes: SETDB1

105. (No15)
   0.045537 prot_Q8WTS6 [extracellular] + pmet_HMR_6977 [cytosol] → [protein]-N6,N6,N6-trimethyl-L-lysine [cytosol] + H+ [cytosol] + SAH [cytosol]
   Genes: ENSG00000145391

106. (No16)
   0.045537 prot_Q9BZ95 [extracellular] + pmet_HMR_6977 [cytosol] → [protein]-N6,N6,N6-trimethyl-L-lysine [cytosol] + H+ [cytosol] + SAH [cytosol]
   Genes: NSD3

107. (No17)
   0.045537 prot_Q9H5I1 [extracellular] + pmet_HMR_6977 [cytosol] → [protein]-N6,N6,N6-trimethyl-L-lysine [cytosol] + H+ [cytosol] + SAH [cytosol]
   Genes: SUV39H2

108. (No18)
   0.045537 prot_Q96L73 [extracellular] + pmet_HMR_6977 [cytosol] → [protein]-N6,N6,N6-trimethyl-L-lysine [cytosol] + H+ [cytosol] + SAH [cytosol]
   Genes: NSD1

109. (No19)
   2.2011e-08 prot_Q53H47 [extracellular] + pmet_HMR_6977 [cytosol] → [protein]-N6,N6,N6-trimethyl-L-lysine [cytosol] + H+ [cytosol] + SAH [cytosol]
   Genes: SETMAR

110. (No20)
   3.1566e-06 prot_Q9H9B1 [extracellular] + pmet_HMR_6977 [cytosol] → [protein]-N6,N6,N6-trimethyl-L-lysine [cytosol] + H+ [cytosol] + SAH [cytosol]
   Genes: EHMT1

111. (No21)
   0.045537 prot_Q9BYW2 [extracellular] + pmet_HMR_6977 [cytosol] → [protein]-N6,N6,N6-trimethyl-L-lysine [cytosol] + H+ [cytosol] + SAH [cytosol]
   Genes: SETD2

112. (No22)
   3.1566e-06 prot_Q9NQR1 [extracellular] + pmet_HMR_6977 [cytosol] → [protein]-N6,N6,N6-trimethyl-L-lysine [cytosol] + H+ [cytosol] + SAH [cytosol]
   Genes: KMT5A

113. (No23)
   0.045537 prot_Q9H7B4 [extracellular] + pmet_HMR_6977 [cytosol] → [protein]-N6,N6,N6-trimethyl-L-lysine [cytosol] + H+ [cytosol] + SAH [cytosol]
   Genes: SMYD3

114. (No24)
   3.1566e-06 prot_Q96KQ7 [extracellular] + pmet_HMR_6977 [cytosol] → [protein]-N6,N6,N6-trimethyl-L-lysine [cytosol] + H+ [cytosol] + SAH [cytosol]
   Genes: EHMT2

115. (No2)
   0.045537 prot_Q8NEZ4 [extracellular] + 0.045537 prot_O14686 [extracellular] + pmet_HMR_6976 [cytosol] → [protein]-N6,N6-dimethyl-L-lysine [cytosol] + H+ [cytosol] + SAH [cytosol]
   Genes: KMT2C and KMT2D

116. (No3)
   0.045537 prot_Q8IZD2 [extracellular] + pmet_HMR_6976 [cytosol] → [protein]-N6,N6-dimethyl-L-lysine [cytosol] + H+ [cytosol] + SAH [cytosol]
   Genes: KMT2E

117. (No4)
   0.045537 prot_O15047 [extracellular] + pmet_HMR_6976 [cytosol] → [protein]-N6,N6-dimethyl-L-lysine [cytosol] + H+ [cytosol] + SAH [cytosol]
   Genes: SETD1A

118. (No5)
   0.045537 prot_O43463 [extracellular] + pmet_HMR_6976 [cytosol] → [protein]-N6,N6-dimethyl-L-lysine [cytosol] + H+ [cytosol] + SAH [cytosol]
   Genes: SUV39H1

119. (No6)
   0.045537 prot_Q8TEK3 [extracellular] + pmet_HMR_6976 [cytosol] → [protein]-N6,N6-dimethyl-L-lysine [cytosol] + H+ [cytosol] + SAH [cytosol]
   Genes: DOT1L

120. (No7)
   0.045537 prot_O96028 [extracellular] + pmet_HMR_6976 [cytosol] → [protein]-N6,N6-dimethyl-L-lysine [cytosol] + H+ [cytosol] + SAH [cytosol]
   Genes: NSD2

121. (No8)
   0.045537 prot_Q4FZB7 [extracellular] + pmet_HMR_6976 [cytosol] → [protein]-N6,N6-dimethyl-L-lysine [cytosol] + H+ [cytosol] + SAH [cytosol]
   Genes: KMT5B

122. (No9)
   0.045537 prot_Q9NR48 [extracellular] + pmet_HMR_6976 [cytosol] → [protein]-N6,N6-dimethyl-L-lysine [cytosol] + H+ [cytosol] + SAH [cytosol]
   Genes: ASH1L

123. (No10)
   0.045537 prot_Q03164 [extracellular] + pmet_HMR_6976 [cytosol] → [protein]-N6,N6-dimethyl-L-lysine [cytosol] + H+ [cytosol] + SAH [cytosol]
   Genes: KMT2A

124. (No11)
   0.045537 prot_Q86Y97 [extracellular] + pmet_HMR_6976 [cytosol] → [protein]-N6,N6-dimethyl-L-lysine [cytosol] + H+ [cytosol] + SAH [cytosol]
   Genes: KMT5C

125. (No12)
   0.045537 prot_Q96T68 [extracellular] + pmet_HMR_6976 [cytosol] → [protein]-N6,N6-dimethyl-L-lysine [cytosol] + H+ [cytosol] + SAH [cytosol]
   Genes: SETDB2

126. (No13)
   0.045537 prot_Q9UPS6 [extracellular] + pmet_HMR_6976 [cytosol] → [protein]-N6,N6-dimethyl-L-lysine [cytosol] + H+ [cytosol] + SAH [cytosol]
   Genes: SETD1B

127. (No14)
   0.045537 prot_Q15047 [extracellular] + pmet_HMR_6976 [cytosol] → [protein]-N6,N6-dimethyl-L-lysine [cytosol] + H+ [cytosol] + SAH [cytosol]
   Genes: SETDB1

128. (No15)
   0.045537 prot_Q8WTS6 [extracellular] + pmet_HMR_6976 [cytosol] → [protein]-N6,N6-dimethyl-L-lysine [cytosol] + H+ [cytosol] + SAH [cytosol]
   Genes: ENSG00000145391

129. (No16)
   0.045537 prot_Q9BZ95 [extracellular] + pmet_HMR_6976 [cytosol] → [protein]-N6,N6-dimethyl-L-lysine [cytosol] + H+ [cytosol] + SAH [cytosol]
   Genes: NSD3

130. (No17)
   0.045537 prot_Q9H5I1 [extracellular] + pmet_HMR_6976 [cytosol] → [protein]-N6,N6-dimethyl-L-lysine [cytosol] + H+ [cytosol] + SAH [cytosol]
   Genes: SUV39H2

131. (No18)
   0.045537 prot_Q96L73 [extracellular] + pmet_HMR_6976 [cytosol] → [protein]-N6,N6-dimethyl-L-lysine [cytosol] + H+ [cytosol] + SAH [cytosol]
   Genes: NSD1

132. (No19)
   2.2011e-08 prot_Q53H47 [extracellular] + pmet_HMR_6976 [cytosol] → [protein]-N6,N6-dimethyl-L-lysine [cytosol] + H+ [cytosol] + SAH [cytosol]
   Genes: SETMAR

133. (No20)
   3.1566e-06 prot_Q9H9B1 [extracellular] + pmet_HMR_6976 [cytosol] → [protein]-N6,N6-dimethyl-L-lysine [cytosol] + H+ [cytosol] + SAH [cytosol]
   Genes: EHMT1

134. (No21)
   0.045537 prot_Q9BYW2 [extracellular] + pmet_HMR_6976 [cytosol] → [protein]-N6,N6-dimethyl-L-lysine [cytosol] + H+ [cytosol] + SAH [cytosol]
   Genes: SETD2

135. (No22)
   3.1566e-06 prot_Q9NQR1 [extracellular] + pmet_HMR_6976 [cytosol] → [protein]-N6,N6-dimethyl-L-lysine [cytosol] + H+ [cytosol] + SAH [cytosol]
   Genes: KMT5A

136. (No23)
   0.045537 prot_Q9H7B4 [extracellular] + pmet_HMR_6976 [cytosol] → [protein]-N6,N6-dimethyl-L-lysine [cytosol] + H+ [cytosol] + SAH [cytosol]
   Genes: SMYD3

137. (No24)
   3.1566e-06 prot_Q96KQ7 [extracellular] + pmet_HMR_6976 [cytosol] → [protein]-N6,N6-dimethyl-L-lysine [cytosol] + H+ [cytosol] + SAH [cytosol]
   Genes: EHMT2

138. (No2)
   pmet_HMR_6975 [cytosol] + 0.045537 prot_Q8NEZ4 [extracellular] + 0.045537 prot_O14686 [extracellular] → [protein]-N6-methyl-L-lysine [cytosol] + H+ [cytosol] + SAH [cytosol]
   Genes: KMT2C and KMT2D

139. (No3)
   pmet_HMR_6975 [cytosol] + 0.045537 prot_Q8IZD2 [extracellular] → [protein]-N6-methyl-L-lysine [cytosol] + H+ [cytosol] + SAH [cytosol]
   Genes: KMT2E

140. (No4)
   pmet_HMR_6975 [cytosol] + 0.045537 prot_O15047 [extracellular] → [protein]-N6-methyl-L-lysine [cytosol] + H+ [cytosol] + SAH [cytosol]
   Genes: SETD1A

141. (No5)
   pmet_HMR_6975 [cytosol] + 0.045537 prot_O43463 [extracellular] → [protein]-N6-methyl-L-lysine [cytosol] + H+ [cytosol] + SAH [cytosol]
   Genes: SUV39H1

142. (No6)
   pmet_HMR_6975 [cytosol] + 0.045537 prot_Q8TEK3 [extracellular] → [protein]-N6-methyl-L-lysine [cytosol] + H+ [cytosol] + SAH [cytosol]
   Genes: DOT1L

143. (No7)
   pmet_HMR_6975 [cytosol] + 0.045537 prot_O96028 [extracellular] → [protein]-N6-methyl-L-lysine [cytosol] + H+ [cytosol] + SAH [cytosol]
   Genes: NSD2

144. (No8)
   pmet_HMR_6975 [cytosol] + 0.045537 prot_Q4FZB7 [extracellular] → [protein]-N6-methyl-L-lysine [cytosol] + H+ [cytosol] + SAH [cytosol]
   Genes: KMT5B

145. (No9)
   pmet_HMR_6975 [cytosol] + 0.045537 prot_Q9NR48 [extracellular] → [protein]-N6-methyl-L-lysine [cytosol] + H+ [cytosol] + SAH [cytosol]
   Genes: ASH1L

146. (No10)
   pmet_HMR_6975 [cytosol] + 0.045537 prot_Q03164 [extracellular] → [protein]-N6-methyl-L-lysine [cytosol] + H+ [cytosol] + SAH [cytosol]
   Genes: KMT2A

147. (No11)
   pmet_HMR_6975 [cytosol] + 0.045537 prot_Q86Y97 [extracellular] → [protein]-N6-methyl-L-lysine [cytosol] + H+ [cytosol] + SAH [cytosol]
   Genes: KMT5C

148. (No12)
   pmet_HMR_6975 [cytosol] + 0.045537 prot_Q96T68 [extracellular] → [protein]-N6-methyl-L-lysine [cytosol] + H+ [cytosol] + SAH [cytosol]
   Genes: SETDB2

149. (No13)
   pmet_HMR_6975 [cytosol] + 0.045537 prot_Q9UPS6 [extracellular] → [protein]-N6-methyl-L-lysine [cytosol] + H+ [cytosol] + SAH [cytosol]
   Genes: SETD1B

150. (No14)
   pmet_HMR_6975 [cytosol] + 0.045537 prot_Q15047 [extracellular] → [protein]-N6-methyl-L-lysine [cytosol] + H+ [cytosol] + SAH [cytosol]
   Genes: SETDB1

151. (No15)
   pmet_HMR_6975 [cytosol] + 0.045537 prot_Q8WTS6 [extracellular] → [protein]-N6-methyl-L-lysine [cytosol] + H+ [cytosol] + SAH [cytosol]
   Genes: ENSG00000145391

152. (No16)
   pmet_HMR_6975 [cytosol] + 0.045537 prot_Q9BZ95 [extracellular] → [protein]-N6-methyl-L-lysine [cytosol] + H+ [cytosol] + SAH [cytosol]
   Genes: NSD3

153. (No17)
   pmet_HMR_6975 [cytosol] + 0.045537 prot_Q9H5I1 [extracellular] → [protein]-N6-methyl-L-lysine [cytosol] + H+ [cytosol] + SAH [cytosol]
   Genes: SUV39H2

154. (No18)
   pmet_HMR_6975 [cytosol] + 0.045537 prot_Q96L73 [extracellular] → [protein]-N6-methyl-L-lysine [cytosol] + H+ [cytosol] + SAH [cytosol]
   Genes: NSD1

155. (No19)
   pmet_HMR_6975 [cytosol] + 2.2011e-08 prot_Q53H47 [extracellular] → [protein]-N6-methyl-L-lysine [cytosol] + H+ [cytosol] + SAH [cytosol]
   Genes: SETMAR

156. (No20)
   pmet_HMR_6975 [cytosol] + 3.1566e-06 prot_Q9H9B1 [extracellular] → [protein]-N6-methyl-L-lysine [cytosol] + H+ [cytosol] + SAH [cytosol]
   Genes: EHMT1

157. (No21)
   pmet_HMR_6975 [cytosol] + 0.045537 prot_Q9BYW2 [extracellular] → [protein]-N6-methyl-L-lysine [cytosol] + H+ [cytosol] + SAH [cytosol]
   Genes: SETD2

158. (No22)
   pmet_HMR_6975 [cytosol] + 3.1566e-06 prot_Q9NQR1 [extracellular] → [protein]-N6-methyl-L-lysine [cytosol] + H+ [cytosol] + SAH [cytosol]
   Genes: KMT5A

159. (No23)
   pmet_HMR_6975 [cytosol] + 0.045537 prot_Q9H7B4 [extracellular] → [protein]-N6-methyl-L-lysine [cytosol] + H+ [cytosol] + SAH [cytosol]
   Genes: SMYD3

160. (No24)
   pmet_HMR_6975 [cytosol] + 3.1566e-06 prot_Q96KQ7 [extracellular] → [protein]-N6-methyl-L-lysine [cytosol] + H+ [cytosol] + SAH [cytosol]
   Genes: EHMT2

161. (No1)
   2-oxoadipate [mitochondria] + CoA [mitochondria] + NAD+ [mitochondria] + 4.8393e-07 prot_P09622 [extracellular] + 4.8393e-07 prot_P36957 [extracellular] + 4.8393e-07 prot_Q02218 [extracellular] → CO2 [mitochondria] + glutaryl-CoA [mitochondria] + NADH [mitochondria]
   Genes: DLD and OGDH and DLST

162. (No1)
   AKG [mitochondria] + H+ [mitochondria] + lysine [mitochondria] + NADPH [mitochondria] + 0.0073877 prot_Q9UDR5 [extracellular] → H2O [mitochondria] + NADP+ [mitochondria] + saccharopine [mitochondria]
   Genes: AASS

163. (arm)
   H2O + NAD+ + saccharopine → pmet_HMR_4667  (mitochondria)
   Genes: AASS or SCCPDH

164. (No1)
   0.0073877 prot_Q9UDR5 [extracellular] + pmet_HMR_4667 [mitochondria] → 2-aminoadipate 6-semialdehyde [mitochondria] + glutamate [mitochondria] + H+ [mitochondria] + NADH [mitochondria]
   Genes: AASS

165. (No1)
   2-aminoadipate 6-semialdehyde [mitochondria] + H2O [mitochondria] + NAD+ [mitochondria] + 7.9365e-05 prot_P49419 [extracellular] → 2 H+ [mitochondria] + L-2-aminoadipate [mitochondria] + NADH [mitochondria]
   Genes: ALDH7A1

166. (reversible) (No1)
   AKG [mitochondria] + L-2-aminoadipate [mitochondria] + 6.3131e-07 prot_Q8N5Z0 [extracellular] → 2-oxoadipate [mitochondria] + glutamate [mitochondria]
   Genes: AADAT

167. (No1)
   2-oxoadipate [mitochondria] + glutamate [mitochondria] + 5.7392e-05 prot_Q8N5Z0 [extracellular] → AKG [mitochondria] + L-2-aminoadipate [mitochondria]
   Genes: AADAT

168. (arm)
   2-oxoadipate + H+ + lipoamide → pmet_HMR_4599  (mitochondria)
   Genes: OGDH or DHTKD1 or OGDHL

169. (No1)
   0.00020281 prot_Q02218 [extracellular] + pmet_HMR_4599 [mitochondria] → CO2 [mitochondria] + S-glutaryldihydrolipoamide [mitochondria]
   Genes: OGDH

170. (No1)
   CoA [mitochondria] + S-glutaryldihydrolipoamide [mitochondria] + 9.4162e-06 prot_P36957 [extracellular] → dihydrolipoamide [mitochondria] + glutaryl-CoA [mitochondria]
   Genes: DLST

171. (No2)
   pmet_HMR_4599 [mitochondria] + 0.00020281 prot_Q96HY7 [extracellular] → CO2 [mitochondria] + S-glutaryldihydrolipoamide [mitochondria]
   Genes: DHTKD1

172. (No3)
   pmet_HMR_4599 [mitochondria] + 3.9739e-06 prot_Q9ULD0 [extracellular] → CO2 [mitochondria] + S-glutaryldihydrolipoamide [mitochondria]
   Genes: OGDHL

173. (No2)
   pmet_HMR_4667 [mitochondria] + 1.5288e-07 prot_Q8NBX0 [extracellular] → 2-aminoadipate 6-semialdehyde [mitochondria] + glutamate [mitochondria] + H+ [mitochondria] + NADH [mitochondria]
   Genes: SCCPDH

174. (No1)
   H2O [mitochondria] + NADP+ [mitochondria] + saccharopine [mitochondria] + 0.0073877 prot_Q9UDR5 [extracellular] → 2-aminoadipate 6-semialdehyde [mitochondria] + glutamate [mitochondria] + H+ [mitochondria] + NADPH [mitochondria]
   Genes: AASS

175. (No1)
   2-oxoadipate [cytosol] + glutamate [cytosol] + 5.7392e-05 prot_Q8N5Z0 [extracellular] → AKG [cytosol] + L-2-aminoadipate [cytosol]
   Genes: AADAT

176. (reversible) (No1)
   AKG [cytosol] + L-2-aminoadipate [cytosol] + 6.3131e-07 prot_Q8N5Z0 [extracellular] → 2-oxoadipate [cytosol] + glutamate [cytosol]
   Genes: AADAT

177. (No1)
   2-aminoadipate 6-semialdehyde [cytosol] + H2O [cytosol] + NAD+ [cytosol] + 7.9365e-05 prot_P49419 [extracellular] → 2 H+ [cytosol] + L-2-aminoadipate [cytosol] + NADH [cytosol]
   Genes: ALDH7A1

178. (No1)
   1-piperideine-6-carboxylate [cytosol] + H+ [cytosol] + H2O [cytosol] + 2.0129e-05 prot_Q6UVY6 [extracellular] → 2-aminoadipate 6-semialdehyde [cytosol]
   Genes: MOXD1

179. (reversible) (No1)
   2-aminoadipate 6-semialdehyde [cytosol] + 2.0129e-05 prot_Q6UVY6 [extracellular] → 1-piperideine-6-carboxylate [cytosol] + H+ [cytosol] + H2O [cytosol]
   Genes: MOXD1

Genes: DLD, OGDH, DLST, AASS, AADAT, DHTKD1, OGDHL, SCCPDH, ALDH7A1, MOXD1, KMT2C, KMT2B, KMT2D, KMT2E, SETD1A, SUV39H1, DOT1L, NSD2, KMT5B, ASH1L, KMT2A, KMT5C, SETDB2, SETD1B, SETDB1, ENSG00000145391, NSD3, SUV39H2, NSD1, SETMAR, EHMT1, SETD2, KMT5A, SMYD3, EHMT2, SPCS1, SPCS2, SPCS3, SEC11A, SEC11C, TMLHE, SHMT2, ALDH9A1, BBOX1, EZH2, EZH1

Subsystem: Lysine metabolism